One subsystem of AGORA2 Escherichia coli O26 H11 str CVM9952, a genome-scale metabolic model of Escherichia coli O26 H11 str CVM9952, version 2.01: 33 reactions and 41 genes.

1. 6-phospho-beta-glucosidase, EC 3.2.1.86
   Water + Salicin 6-phosphate -> 2-(Hydroxymethyl)phenol + D-Glucose 6-phosphate  (cytosol)
   Genes: BD54_RS10305 or BD54_RS17810 or BD54_RS04165
   MetaNetX MNXR68225

2. alpha-D-Glucose 6-phosphate ketol-isomerase, EC 5.3.1.9
   D-Glucose 6-phosphate <-> beta-D-glucose 6-phosphate  (cytosol)
   Genes: BD54_RS26990
   MetaNetX MNXR69084

3. beta-D-Glucose 6-phosphate ketol-isomerase, EC 5.3.1.9
   beta-D-glucose 6-phosphate <-> D-Fructose 6-phosphate  (cytosol)
   Genes: BD54_RS26990
   MetaNetX MNXR82946

4. Phosphofructokinase, EC 2.7.1.11
   ATP + D-Fructose 6-phosphate -> ADP + D-Fructose 1,6-bisphosphate + proton  (cytosol)
   Genes: 1163738.3.3228_22.peg or 1163738.3.5347_23.peg
   MetaNetX MNXR102507

5. Fructose-Bisphosphate Aldolase, EC 4.1.2.13
   D-Fructose 1,6-bisphosphate <-> Dihydroxyacetone phosphate + Glyceraldehyde 3-phosphate  (cytosol)
   Genes: 1163738.3.1807_5.peg or 1163738.3.2350_4.peg
   Rhea 14732; KEGG R01068; MetaNetX MNXR99459

6. Triose-Phosphate Isomerase, EC 5.3.1.1
   Dihydroxyacetone phosphate <-> Glyceraldehyde 3-phosphate  (cytosol)
   Genes: 1163738.3.3225_45.peg
   KEGG R01015; MetaNetX MNXR104918

7. Glyceraldehyde-3-Phosphate Dehydrogenase, EC 1.2.1.12, 1.2.1.59
   Glyceraldehyde 3-phosphate + Nicotinamide adenine dinucleotide + hydrogenphosphate <-> 3-Phospho-D-glyceroyl phosphate + proton + Nicotinamide adenine dinucleotide - reduced  (cytosol)
   Genes: 1163738.3.4738_11.peg or 1163738.3.4739_11.peg
   Rhea 10303; KEGG R01061; MetaNetX MNXR100040

8. Acylphosphatase, EC 3.6.1.7
   3-Phospho-D-glyceroyl phosphate + Water -> 3-Phospho-D-glycerate + proton + hydrogenphosphate  (cytosol)
   Genes: BD54_RS21670
   KEGG R01515; MetaNetX MNXR95410

9. Phosphoglycerate Kinase, EC 2.7.2.3
   3-Phospho-D-glycerate + ATP <-> 3-Phospho-D-glyceroyl phosphate + ADP  (cytosol)
   Genes: 1163738.3.1808_30.peg
   Rhea 14804; KEGG R01512; MetaNetX MNXR102538

10. Phosphoglycerate Mutase, EC 5.4.2.1, 5.4.2.11, 5.4.2.12
   D-Glycerate 2-phosphate <-> 3-Phospho-D-glycerate  (cytosol)
   Genes: 1163738.3.2003_33.peg or 1163738.3.4760_33.peg
   Rhea 15904; KEGG R01518; MetaNetX MNXR102547

11. Fructose-Bisphosphatase, EC 3.1.3.11
   D-Fructose 1,6-bisphosphate + Water -> D-Fructose 6-phosphate + hydrogenphosphate  (cytosol)
   Genes: 1163738.3.1817_10.peg or 1163738.3.3219_10.peg or 1163738.3.537_8.peg
   MetaNetX MNXR99465

12. Glucose-6-Phosphate Isomerase, EC 5.3.1.9
   D-Glucose 6-phosphate <-> D-Fructose 6-phosphate  (cytosol)
   Genes: 1163738.3.26_27.peg
   MetaNetX MNXR102535

13. phosphoglucomutase, EC 5.4.2.2
   beta D-Glucose 1-phosphate <-> beta-D-glucose 6-phosphate  (cytosol)
   Genes: BD54_RS20765
   MetaNetX MNXR6562

14. Phosphoglucomutase, EC 5.4.2.2, 5.4.2.5, 5.4.2.8
   D-Glucose 1-phosphate <-> D-Glucose 6-phosphate  (cytosol)
   Genes: BD54_RS26345
   KEGG R08639; MetaNetX MNXR102548

15. Salicin 6 phosphate glucohydrolase, EC 3.2.1.86
   Water + Salicin 6-phosphate -> 2-(Hydroxymethyl)phenol + beta-D-glucose 6-phosphate  (cytosol)
   Genes: BD54_RS13650 or (BD54_RS04165 or BD54_RS10305 or BD54_RS17810)
   MetaNetX MNXR54928

16. Arbutin 6-phosphate glucohydrolase, EC 3.2.1.86
   Arbutin 6-phosphate + Water -> D-Glucose 6-phosphate + Hydroquinone  (cytosol)
   Genes: BD54_RS04165 or BD54_RS17810 or BD54_RS10305
   MetaNetX MNXR80352

17. Arbutin 6-phosphate glucohydrolase, EC 3.2.1.86
   Arbutin 6-phosphate + Water -> beta-D-glucose 6-phosphate + Hydroquinone  (cytosol)
   Genes: BD54_RS13650 or (BD54_RS04165 or BD54_RS17810 or BD54_RS10305)
   MetaNetX MNXR79708

18. Acetyl Coenzyme A Synthetase, EC 6.2.1.1
   Acetate + ATP + Coenzyme A -> Acetyl-CoA + AMP + Diphosphate  (cytosol)
   Genes: BD54_RS26750
   Rhea 23179; KEGG R00235; MetaNetX MNXR95413

19. pyruvate dehydrogenase (dihydrolipoamide) reversible, EC 2.3.1.12
   S-Acetyldihydrolipoamide + Coenzyme A <-> Acetyl-CoA + dihydrolipoamide  (cytosol)
   Genes: BD54_RS10565
   MetaNetX MNXR55828

20. pyruvate dehydrogenase (dihydrolipoamide dehydrogenase), EC 1.8.1.4
   dihydrolipoamide + Nicotinamide adenine dinucleotide -> proton + lipoamide + Nicotinamide adenine dinucleotide - reduced  (cytosol)
   Genes: BD54_RS10570 or BD54_RS10570 or BD54_RS22765
   MetaNetX MNXR55548

21. alcohol dehydrogenase (ethanol), EC 1.1.1.1, 1.1.1.71
   Ethanol + Nicotinamide adenine dinucleotide <-> Acetaldehyde + proton + Nicotinamide adenine dinucleotide - reduced  (cytosol)
   Genes: BD54_RS02195 or BD54_RS22645 or BD54_RS03105 or BD54_RS03225 or BD54_RS16675
   Rhea 25293; KEGG R00754; MetaNetX MNXR95725

22. 6-phospho-beta-glucosidase, EC 3.2.1.86
   6-Phospho-beta-D-glucosyl-(1,4)-D-glucose + Water -> D-Glucose 6-phosphate + D-glucose  (cytosol)
   Genes: BD54_RS04165 or BD54_RS17810 or BD54_RS10305
   MetaNetX MNXR93692

23. aldose 1-epimerase (glucose), reversible, EC 5.1.3.3
   beta D-glucose <-> D-glucose  (cytosol)
   Genes: BD54_RS03810
   MetaNetX MNXR93728

24. Hexokinase (D-Glucose:ATP), EC 2.7.1.1, 2.7.1.2
   ATP + D-glucose -> ADP + D-Glucose 6-phosphate + proton  (cytosol)
   Genes: BD54_RS12130
   Rhea 17828; KEGG R00299; MetaNetX MNXR100612

25. Enolase, EC 4.2.1.11
   D-Glycerate 2-phosphate <-> Water + Phosphoenolpyruvate  (cytosol)
   Genes: 1163738.3.3578_3.peg
   Rhea 10167; KEGG R00658; MetaNetX MNXR97932

26. Pyruvate Kinase, EC 2.7.1.40
   ADP + proton + Phosphoenolpyruvate -> ATP + Pyruvate  (cytosol)
   Genes: 1163738.3.4475_36.peg or 1163738.3.5398_36.peg
   Rhea 18160; KEGG R00200; MetaNetX MNXR103371

27. L-Lactate Dehydrogenase, EC 1.1.1.27
   L-lactate + Nicotinamide adenine dinucleotide <-> proton + Nicotinamide adenine dinucleotide - reduced + Pyruvate  (cytosol)
   Genes: BD54_RS11335
   Rhea 23447; KEGG R00703; MetaNetX MNXR101040

28. phosphoenolpyruvate synthase, EC 2.7.9.2
   ATP + Water + Pyruvate -> AMP + 2 proton + Phosphoenolpyruvate + hydrogenphosphate  (cytosol)
   Genes: BD54_RS01035
   MetaNetX MNXR4414

29. fructose-1-phosphate kinase, EC 2.7.1.56
   ATP + D-Fructose 1-phosphate -> ADP + D-Fructose 1,6-bisphosphate + proton  (cytosol)
   Genes: unknown gene and BD54_RS14395
   MetaNetX MNXR2301

30. Glucose-1-phosphatase, irreversible
   D-Glucose 1-phosphate + Water -> D-glucose + hydrogenphosphate  (cytosol)
   Genes: BD54_RS09615

31. glucose-1-phosphate adenylyltransferase, EC 2.7.7.27
   ATP + D-Glucose 1-phosphate + proton -> ADP alpha-D-glucoside(2-) + Diphosphate  (cytosol)
   Genes: BD54_RS19335 and unknown gene
   MetaNetX MNXR33815

32. ATPD-glucose 6-phosphotransferase, EC 2.7.1.1
   ATP + beta D-glucose -> ADP + beta-D-glucose 6-phosphate + proton  (cytosol)
   Genes: BD54_RS12130
   MetaNetX MNXR5673

33. Phosphofructokinase, EC 2.7.1.11
   ATP + D-Tagatose 6-phosphate -> ADP + proton + D-Tagatose 1,6-biphosphate  (cytosol)
   Genes: BD54_RS14395 and unknown gene
   MetaNetX MNXR4173

Subsystem: Glycolysis/gluconeogenesis